m9-EX_cit_e:7.44Context_Model (extrevaro/e-merlin): Methionine Metabolism
Organism: Pseudomonas putida KT2440
13 reactions and 18 genes.
The model file names no subsystems; reactions are grouped by the subsystem or pathway that their identifiers have in BiGG, VMH, KEGG or MetaCyc, so a group may be only a fragment of its pathway.

reaction | equation | compartment | EC | gene rule | PMID
HSERTA: Homoserine O trans acetylase | Acetyl-CoA + L-Homoserine ⇌ O Acetyl L homoserine C6H11NO4 + Coenzyme A | cytosol | 2.3.1.31 | PP_5097 and PP_5098 | -
AHSERL2: O acetylhomoserine  thiol  lyase | O Acetyl L homoserine C6H11NO4 + Hydrogen sulfide → Acetate + H+ + L-Homocysteine | cytosol | 2.5.1.49 | PP_2001 or PP_2528 | -
METS: Methionine synthase | 5-Methyltetrahydrofolate + L-Homocysteine → H+ + L-Methionine + 5,6,7,8-Tetrahydrofolate | cytosol | 2.1.1.13 | PP_2375 or PP_2698 | -
METAT: Methionine adenosyltransferase | ATP C10H12N5O13P3 + H2O + L-Methionine → S-Adenosyl-L-methionine + Phosphate + Diphosphate | cytosol | 2.5.1.6 | PP_4967 | -
CYTOM: Cytosine 5 methyltransferase | S-Adenosyl-L-methionine + Cytosine ⇌ 5-Methylcytosine + S-Adenosyl-L-homocysteine + H+ | cytosol | 2.1.1.37 | PP_3989 | -
AHCi: Adenosylhomocysteinase | S-Adenosyl-L-homocysteine + H2O ⇌ Adenosine + L-Homocysteine | cytosol | 3.3.1.1 | PP_4976 | -
METGL: Methionine g lyase | H2O + L-Methionine → 2-Oxobutanoate + Methanethiol CH4S + Ammonium | cytosol | 4.4.1.11 | PP_1308 | -
METNA: L-amino acid N-acyltransferase | Acetyl-CoA + L-Methionine ⇌ N-Acetylmethionine + Coenzyme A + H+ | cytosol | - | PP_4846 | -
METSOXR1: L-methionine-S-oxide reductase | L-Methionine Sulfoxide + Reduced thioredoxin → H2O + L-Methionine + Oxidized thioredoxin | cytosol | 1.8.4.13, 1.8.4.14 | (PP_0336 and PP_0510) or (PP_0336 and PP_5069) or (PP_0336 and PP_5215) or (PP_0510 and PP_1877) or (PP_1877 and PP_5069) or (PP_1877 and PP_5215) | -
METSOXR2: L-methionine-R-sulfoxide reductase | L-methionine-R-sulfoxide + Reduced thioredoxin → H2O + L-Methionine + Oxidized thioredoxin | cytosol | 1.8.4.14 | (PP_0336 and PP_0510) or (PP_0336 and PP_5069) or (PP_0336 and PP_5215) or (PP_0510 and PP_1877) or (PP_1877 and PP_5069) or (PP_1877 and PP_5215) | -
SHSL2r: O-succinylhomoserine lyase (H2S) | Hydrogen sulfide + O-Succinyl-L-homoserine → H+ + L-Homocysteine + Succinate | cytosol | 2.5.1.-, 2.5.1.48 | PP_2528 | -
CYSTGL: Cystathionine g lyase | L-Cystathionine + H2O → 2-Oxobutanoate + L-Cysteine + Ammonium | cytosol | 4.4.1.1 | PP_0659 or PP_4594 | -
SHSL1: O-succinylhomoserine lyase (L-cysteine) | L-Cysteine + O-Succinyl-L-homoserine → L-Cystathionine + H+ + Succinate | cytosol | 2.5.1.48 | PP_0659 or PP_4594 | -

Genes: PP_0659, PP_4594, PP_5097, PP_5098, PP_4967, PP_1308, PP_2375, PP_2698, PP_0336, PP_0510, PP_5069, PP_5215, PP_1877, PP_2528, PP_4846, PP_4976, PP_2001, PP_3989